Nonribosomal peptide structures - Escherichia coli O104:H4 2011C-3493 (EAEC)
KEGG pathway esl01054
Organism: Escherichia coli O104:H4 2011C-3493 (EAEC) (Prokaryotes > Bacteria > Enterobacteria > Escherichia)
The steps and any description are KEGG's general ones. This genome's genes are matched to them by orthology.
Class: Metabolism > Metabolism of terpenoids and polyketides

Genes
- O3K_15625: aspartate racemase [K01779; EC 5.1.1.13]

Compounds on the reference map, across all species
L-Serine; Viomycin; Bleomycin B2; Microcystin LR; Gramicidin S; Pristinamycin IA; Mycosubtilin; Tyrocidine; Fengycin; Surfactin; Lichenysin D; Iturin A; Bacillomycin D; Syringomycin; Bacitracin A; Aminomalonyl-[acp]; Colibactin
